L-asparagine degradation II in Isoalcanivorax pacificus
Subsystem of Alcanivorax-pacificus (paromita98/RECONSTRUCTION-OF-GENOME-SCALE-METABOLIC-MODEL), a genome-scale metabolic model of Isoalcanivorax pacificus. It holds 3 reactions and 1 gene.

- H2O + 2-Oxoglutaramate => NH3 + 2-Oxoglutarate in the cytosol. 2-Oxoglutaramate amidohydrolase (EC 3.5.1.3), encoded by NZ_CP004387_1_3631112_3631876.
- H2O + 2-Oxosuccinamate => NH3 + Oxaloacetate in the cytosol. 2-Oxosuccinamate amidohydrolase (EC 3.5.1.3), encoded by NZ_CP004387_1_3631112_3631876.
- H2O + Monoamide of a dicarboxylic acid <=> NH3 + Dicarboxylate in the cytosol. Monoamide of a dicarboxylic acid amidohydrolase (EC 3.5.1.3), encoded by NZ_CP004387_1_3631112_3631876.